Pathway: Degradation of flavonoids - Bifidobacterium breve JCM 7019
KEGG pathway bbrc00946
Organism: Bifidobacterium breve JCM 7019 (Prokaryotes > Bacteria > Actinomycetota > Bifidobacterium)
Derived from the reference map by orthology, which does not show that the pathway is active here.
Class: Metabolism > Biosynthesis of other secondary metabolites

[Reactions]
  Daidzin => Daidzein. Daidzin + H2O <=> Daidzein + beta-D-Glucose (R13051, EC 3.2.1.21). Catalysed by beta-glucosidase: B7019_0852, B7019_1608, B7019_1637; beta-glucosidase: B7019_0469, B7019_0574, B7019_1830.
  Genistin => Genistein. Genistin + H2O <=> Genistein + beta-D-Glucose (R13052, EC 3.2.1.21). Catalysed by beta-glucosidase: B7019_0852, B7019_1608, B7019_1637; beta-glucosidase: B7019_0469, B7019_0574, B7019_1830.
  Rutin => Isoquercitrin. Rutin + H2O <=> Isoquercitrin + beta-L-Rhamnose (R13063, EC 3.2.1.40). Catalysed by alpha-L-rhamnosidase: B7019_1625.
  Isoquercitrin => Quercetin. Isoquercitrin + H2O <=> Quercetin + beta-D-Glucose (R13065, EC 3.2.1.21). Catalysed by beta-glucosidase: B7019_0852, B7019_1608, B7019_1637; beta-glucosidase: B7019_0469, B7019_0574, B7019_1830.
  Naringin => Naringenin 7-O-beta-D-glucoside. Naringin + H2O <=> Naringenin 7-O-beta-D-glucoside + beta-L-Rhamnose (R13064, EC 3.2.1.40). Catalysed by alpha-L-rhamnosidase: B7019_1625.
  Naringenin 7-O-beta-D-glucoside => Naringenin. Naringenin 7-O-beta-D-glucoside + H2O <=> Naringenin + beta-D-Glucose (R13081, EC 3.2.1.21). Catalysed by beta-glucosidase: B7019_0852, B7019_1608, B7019_1637; beta-glucosidase: B7019_0469, B7019_0574, B7019_1830.
